A KEGG organism pathway
Organism: Streptomyces aquilus (Prokaryotes > Bacteria > Actinomycetota > Streptomyces)
Projected from a reference pathway through KEGG orthologs, so not all of it need apply to this organism.

Reaction sequence 1:
1) Pyruvate => (S)-2-Acetolactate. (S)-2-Acetolactate + CO2 <=> 2 Pyruvate (R00226, EC 2.2.1.6). Catalysed by acetolactate synthase I/II/III large subunit: EJC51_19095, EJC51_33720; acetolactate synthase I/III small subunit: ilvN (EJC51_33725).
2) (S)-2-Acetolactate <=> 3-Hydroxy-3-methyl-2-oxobutanoic acid (R05071, EC 1.1.1.86). Catalysed by ketol-acid reductoisomerase: ilvC (EJC51_01600), EJC51_07290, ilvC (EJC51_33730).
3) 3-Hydroxy-3-methyl-2-oxobutanoic acid => (R)-2,3-Dihydroxy-3-methylbutanoate. (R)-2,3-Dihydroxy-3-methylbutanoate + NADP+ <=> 3-Hydroxy-3-methyl-2-oxobutanoic acid + NADPH + H+ (R04440, EC 1.1.1.86). Catalysed by ketol-acid reductoisomerase: ilvC, EJC51_07290.
- Alternative to steps 2-3: (S)-2-Acetolactate => (R)-2,3-Dihydroxy-3-methylbutanoate. (R)-2,3-Dihydroxy-3-methylbutanoate + NADP+ <=> (S)-2-Acetolactate + NADPH + H+ (R04439, EC 1.1.1.86). Catalysed by ketol-acid reductoisomerase: ilvC, EJC51_07290.
4) (R)-2,3-Dihydroxy-3-methylbutanoate => 3-Methyl-2-oxobutanoic acid. (R)-2,3-Dihydroxy-3-methylbutanoate <=> 3-Methyl-2-oxobutanoic acid + H2O (R04441, EC 4.2.1.9). Catalysed by dihydroxy-acid dehydratase: EJC51_27595.
5) 3-Methyl-2-oxobutanoic acid <=> L-Valine. L-Valine + 2-Oxoglutarate <=> 3-Methyl-2-oxobutanoic acid + L-Glutamate (R01214, EC 2.6.1.42). Catalysed by branched-chain amino acid aminotransferase: EJC51_10320, EJC51_33815.
6) New starting compound: 2-Oxobutanoate => (S)-2-Aceto-2-hydroxybutanoate. Pyruvate + 2-Oxobutanoate <=> (S)-2-Aceto-2-hydroxybutanoate + CO2 (R08648, EC 2.2.1.6). Catalysed by acetolactate synthase I/II/III large subunit: EJC51_19095, EJC51_33720; acetolactate synthase I/III small subunit: ilvN.
7) (S)-2-Aceto-2-hydroxybutanoate <=> (R)-3-Hydroxy-3-methyl-2-oxopentanoate (R05069, EC 1.1.1.86). Catalysed by ketol-acid reductoisomerase: ilvC, EJC51_07290.
8) (R)-3-Hydroxy-3-methyl-2-oxopentanoate => (R)-2,3-Dihydroxy-3-methylpentanoate. (R)-2,3-Dihydroxy-3-methylpentanoate + NADP+ <=> (R)-3-Hydroxy-3-methyl-2-oxopentanoate + NADPH + H+ (R05068, EC 1.1.1.86). Catalysed by ketol-acid reductoisomerase: ilvC, EJC51_07290.
9) (R)-2,3-Dihydroxy-3-methylpentanoate => (S)-3-Methyl-2-oxopentanoic acid. (R)-2,3-Dihydroxy-3-methylpentanoate <=> (S)-3-Methyl-2-oxopentanoic acid + H2O (R05070, EC 4.2.1.9). Catalysed by dihydroxy-acid dehydratase: EJC51_27595.
10) (S)-3-Methyl-2-oxopentanoic acid <=> L-Isoleucine. L-Isoleucine + 2-Oxoglutarate <=> (S)-3-Methyl-2-oxopentanoic acid + L-Glutamate (R02199, EC 2.6.1.42). Catalysed by branched-chain amino acid aminotransferase: EJC51_10320, EJC51_33815.

Reaction sequence 2:
1) Oxaloacetate + Acetyl-CoA => Citrate. Citrate + CoA <=> Acetyl-CoA + H2O + Oxaloacetate (R00351, EC 2.3.3.1). Catalysed by citrate synthase: EJC51_18880, EJC51_22450, EJC51_35295, EJC51_35300.
2) Citrate => Isocitrate. Citrate <=> cis-Aconitate + H2O (R01325, EC 4.2.1.3). Catalysed by aconitate hydratase A / 2-methylisocitrate dehydratase: acnA (EJC51_35775). Then: Isocitrate <=> cis-Aconitate + H2O (R01900, EC 4.2.1.3). Catalysed by aconitate hydratase A / 2-methylisocitrate dehydratase: acnA. Alternatively: Citrate <=> Isocitrate (R01324, EC 4.2.1.3). Catalysed by aconitate hydratase A / 2-methylisocitrate dehydratase: acnA.
3) Isocitrate => 2-Oxoglutarate. Isocitrate + NADP+ <=> Oxalosuccinate + NADPH + H+ (R01899, EC 1.1.1.42). Catalysed by isocitrate dehydrogenase: EJC51_40225. Then: Oxalosuccinate <=> 2-Oxoglutarate + CO2 (R00268, EC 1.1.1.42). Catalysed by isocitrate dehydrogenase: EJC51_40225. Alternatively: Isocitrate + NADP+ <=> 2-Oxoglutarate + CO2 + NADPH + H+ (R00267, EC 1.1.1.42). Catalysed by isocitrate dehydrogenase: EJC51_40225.

Reaction sequence 3:
1) L-Glutamate => N-Acetyl-L-glutamate. Acetyl-CoA + L-Glutamate <=> CoA + N-Acetyl-L-glutamate (R00259, EC 2.3.1.1). Catalysed by amino-acid N-acetyltransferase: EJC51_27465; glutamate N-acetyltransferase / amino-acid N-acetyltransferase: argJ (EJC51_10545); N-acetylglutamate synthase: EJC51_31640.
2) N-Acetyl-L-glutamate => N-Acetyl-L-glutamate 5-phosphate. ATP + N-Acetyl-L-glutamate <=> ADP + N-Acetyl-L-glutamate 5-phosphate (R02649, EC 2.7.2.8). Catalysed by acetylglutamate kinase: argB (EJC51_10540), argB (EJC51_29515).
3) N-Acetyl-L-glutamate 5-phosphate => N-Acetyl-L-glutamate 5-semialdehyde. N-Acetyl-L-glutamate 5-semialdehyde + Orthophosphate + NADP+ <=> N-Acetyl-L-glutamate 5-phosphate + NADPH + H+ (R03443, EC 1.2.1.38). Catalysed by N-acetyl-gamma-glutamyl-phosphate reductase: EJC51_10550.
4) N-Acetyl-L-glutamate 5-semialdehyde => N-Acetylornithine. N-Acetylornithine + 2-Oxoglutarate <=> N-Acetyl-L-glutamate 5-semialdehyde + L-Glutamate (R02283, EC 2.6.1.11). Catalysed by acetylornithine/N-succinyldiaminopimelate aminotransferase: EJC51_10535.
5) N-Acetylornithine => L-Ornithine. N-Acetylornithine + H2O <=> Acetate + L-Ornithine (R00669, EC 3.5.1.16). Catalysed by acetylornithine deacetylase: EJC51_02935. Alternatively: N-Acetylornithine + L-Glutamate <=> L-Ornithine + N-Acetyl-L-glutamate (R02282, EC 2.3.1.35). Catalysed by glutamate N-acetyltransferase / amino-acid N-acetyltransferase: argJ.

Reaction sequence 4:
1) 3-Methyl-2-oxobutanoic acid + Acetyl-CoA => alpha-Isopropylmalate. alpha-Isopropylmalate + CoA <=> Acetyl-CoA + 3-Methyl-2-oxobutanoic acid + H2O (R01213, EC 2.3.3.13). Catalysed by 2-isopropylmalate synthase: leuA (EJC51_16615), EJC51_33865.
2) alpha-Isopropylmalate => (2R,3S)-3-Isopropylmalate. alpha-Isopropylmalate <=> 2-Isopropylmaleate + H2O (R03968, EC 4.2.1.33). Catalysed by 3-isopropylmalate/(R)-2-methylmalate dehydratase large subunit: leuC (EJC51_34020); 3-isopropylmalate/(R)-2-methylmalate dehydratase small subunit: leuD (EJC51_34025). Then: (2R,3S)-3-Isopropylmalate <=> 2-Isopropylmaleate + H2O (R04001, EC 4.2.1.33). Catalysed by 3-isopropylmalate/(R)-2-methylmalate dehydratase large subunit: leuC; 3-isopropylmalate/(R)-2-methylmalate dehydratase small subunit: leuD.
3) (2R,3S)-3-Isopropylmalate => 4-Methyl-2-oxopentanoate. (2R,3S)-3-Isopropylmalate + NAD+ <=> (2S)-2-Isopropyl-3-oxosuccinate + NADH + H+ (R04426, EC 1.1.1.85). Catalysed by 3-isopropylmalate dehydrogenase: EJC51_33810. Then: 4-Methyl-2-oxopentanoate + CO2 <=> (2S)-2-Isopropyl-3-oxosuccinate (R01652). Non-enzymatic.

Reaction sequence 5:
1) L-Aspartate => 4-Phospho-L-aspartate. ATP + L-Aspartate <=> ADP + 4-Phospho-L-aspartate (R00480, EC 2.7.2.4). Catalysed by aspartate kinase: EJC51_26695.
2) 4-Phospho-L-aspartate => L-Aspartate 4-semialdehyde. L-Aspartate 4-semialdehyde + Orthophosphate + NADP+ <=> 4-Phospho-L-aspartate + NADPH + H+ (R02291, EC 1.2.1.11). Catalysed by aspartate-semialdehyde dehydrogenase: EJC51_17515, EJC51_26700.
3) L-Aspartate 4-semialdehyde => L-2,4-Diaminobutanoate. L-Glutamate + L-Aspartate 4-semialdehyde <=> 2-Oxoglutarate + L-2,4-Diaminobutanoate (R06977, EC 2.6.1.76). Catalysed by diaminobutyrate-2-oxoglutarate transaminase: ectB (EJC51_12470), EJC51_25355, EJC51_35100.
4) L-2,4-Diaminobutanoate => N(gamma)-Acetyldiaminobutyrate. L-2,4-Diaminobutanoate + Acetyl-CoA <=> N(gamma)-Acetyldiaminobutyrate + CoA (R06978, EC 2.3.1.178). Catalysed by L-2,4-diaminobutyric acid acetyltransferase: ectA (EJC51_12465).
5) N(gamma)-Acetyldiaminobutyrate => Ectoine. N(gamma)-Acetyldiaminobutyrate <=> H2O + Ectoine (R06979, EC 4.2.1.108). Catalysed by L-ectoine synthase: EJC51_12475, EJC51_24880.

Reaction sequence 6 (genes listed for only part of it):
1) Pyruvate => (R)-2-Methylmalate. Reaction R07399. No gene is listed for this step.
2) (R)-2-Methylmalate => 2-Methylmaleate. (R)-2-Methylmalate <=> 2-Methylmaleate + H2O (R03896, EC 4.2.1.35). Catalysed by 3-isopropylmalate/(R)-2-methylmalate dehydratase large subunit: leuC; 3-isopropylmalate/(R)-2-methylmalate dehydratase small subunit: leuD.
3) 2-Methylmaleate => D-erythro-3-Methylmalate. 2-Methylmaleate + H2O <=> D-erythro-3-Methylmalate (R03898, EC 4.2.1.35). Catalysed by 3-isopropylmalate/(R)-2-methylmalate dehydratase large subunit: leuC; 3-isopropylmalate/(R)-2-methylmalate dehydratase small subunit: leuD.
4) D-erythro-3-Methylmalate => 2-Oxobutanoate. 2-Oxobutanoate + CO2 + NADH + H+ <=> D-erythro-3-Methylmalate + NAD+ (R00994, EC 1.1.1.85). Catalysed by 3-isopropylmalate dehydrogenase: EJC51_33810.

Further reactions:
- 2-Oxoglutarate <=> L-Glutamate. L-Alanine + 2-Oxoglutarate <=> Pyruvate + L-Glutamate (R00258, EC 2.6.1.2). Catalysed by alanine-synthesizing transaminase: EJC51_30840, EJC51_37420.
- Links 2-Oxoglutarate + L-Phenylalanine and L-Glutamate + Phenylpyruvate. L-Phenylalanine + 2-Oxoglutarate <=> Phenylpyruvate + L-Glutamate (R00694, EC 2.6.1.1). Catalysed by aspartate aminotransferase: EJC51_28940.
- Links 2-Oxoglutarate + L-Tyrosine and L-Glutamate + 3-(4-Hydroxyphenyl)pyruvate. L-Tyrosine + 2-Oxoglutarate <=> 3-(4-Hydroxyphenyl)pyruvate + L-Glutamate (R00734, EC 2.6.1.1). Catalysed by aspartate aminotransferase: EJC51_28940.
- 2-Oxoglutarate => Succinyl-CoA. 2 Reduced ferredoxin + Succinyl-CoA + CO2 + 2 H+ <=> 2 Oxidized ferredoxin + 2-Oxoglutarate + CoA (R01197, EC 1.2.7.11, 1.2.7.3). Catalysed by 2-oxoglutarate/2-oxoacid ferredoxin oxidoreductase subunit alpha: EJC51_28755; 2-oxoglutarate/2-oxoacid ferredoxin oxidoreductase subunit beta: EJC51_28750.
- 2-Oxoglutarate => Succinyl-CoA. 2-Oxoglutarate + CoA + NAD+ <=> Succinyl-CoA + CO2 + NADH + H+ (R08549, EC 1.2.1.105). Catalysed by dihydrolipoyl dehydrogenase: lpdA (EJC51_14570), lpdA (EJC51_37085); 2-oxoglutarate dehydrogenase E2 component (dihydrolipoamide succinyltransferase): EJC51_01700; multifunctional 2-oxoglutarate metabolism enzyme: EJC51_32455.
- 2-Oxoadipate => Glutaryl-CoA. 2-Oxoadipate + CoA + NAD+ <=> Glutaryl-CoA + CO2 + NADH + H+ (R01933, EC 1.2.1.-). Catalysed by dihydrolipoyl dehydrogenase: lpdA; 2-oxoglutarate dehydrogenase E2 component (dihydrolipoamide succinyltransferase): EJC51_01700.
- Pyruvate => Acetyl-CoA. Pyruvate + CoA + NAD+ <=> Acetyl-CoA + CO2 + NADH + H+ (R00209, EC 1.2.1.104). Catalysed by pyruvate dehydrogenase E1 component: aceE (EJC51_01695), aceE (EJC51_14590), aceE (EJC51_15740); dihydrolipoyl dehydrogenase: lpdA; pyruvate dehydrogenase E2 component (dihydrolipoyllysine-residue acetyltransferase): sucB (EJC51_14575).
- Pyruvate => Acetyl-CoA. 2 Reduced ferredoxin + Acetyl-CoA + CO2 + 2 H+ <=> 2 Oxidized ferredoxin + Pyruvate + CoA (R01196, EC 1.2.7.1, 1.2.7.11). Catalysed by pyruvate ferredoxin oxidoreductase alpha subunit: porA (EJC51_04815); pyruvate ferredoxin oxidoreductase beta subunit: EJC51_04820; pyruvate ferredoxin oxidoreductase gamma subunit: EJC51_04810; 2-oxoglutarate/2-oxoacid ferredoxin oxidoreductase subunit alpha: EJC51_28755; 2-oxoglutarate/2-oxoacid ferredoxin oxidoreductase subunit beta: EJC51_28750.
- 3-Methyl-2-oxobutanoic acid => 2-Methylpropanoyl-CoA. 3-Methyl-2-oxobutanoic acid + CoA + NAD+ <=> 2-Methylpropanoyl-CoA + CO2 + NADH + H+ (R01210, EC 1.2.1.25). Catalysed by 2-oxoisovalerate dehydrogenase E1 component subunit alpha: pdhA (EJC51_25100), pdhA (EJC51_25165); 2-oxoisovalerate dehydrogenase E1 component subunit beta: EJC51_25105, EJC51_25160; dihydrolipoyl dehydrogenase: lpdA; 2-oxoisovalerate dehydrogenase E2 component (dihydrolipoyl transacylase): EJC51_25110, EJC51_25155.
- 2-Oxobutanoate => Propanoyl-CoA. 2 Oxidized ferredoxin + 2-Oxobutanoate + CoA <=> 2 Reduced ferredoxin + Propanoyl-CoA + CO2 + 2 H+ (R01199, EC 1.2.7.1). Catalysed by pyruvate ferredoxin oxidoreductase alpha subunit: porA; pyruvate ferredoxin oxidoreductase beta subunit: EJC51_04820; pyruvate ferredoxin oxidoreductase gamma subunit: EJC51_04810.
- 2-Oxobutanoate <=> (S)-2-Aminobutanoate. (S)-2-Aminobutanoate + 2-Oxoglutarate <=> 2-Oxobutanoate + L-Glutamate (R10991, EC 2.6.1.42). Catalysed by branched-chain amino acid aminotransferase: EJC51_10320, EJC51_33815.
- (S)-3-Methyl-2-oxopentanoic acid => (S)-2-Methylbutanoyl-CoA. (S)-3-Methyl-2-oxopentanoic acid + CoA + NAD+ <=> (S)-2-Methylbutanoyl-CoA + CO2 + NADH + H+ (R03171, EC 1.2.1.25). Catalysed by 2-oxoisovalerate dehydrogenase E1 component subunit alpha: pdhA; 2-oxoisovalerate dehydrogenase E1 component subunit beta: EJC51_25105, EJC51_25160; dihydrolipoyl dehydrogenase: lpdA; 2-oxoisovalerate dehydrogenase E2 component (dihydrolipoyl transacylase): EJC51_25110, EJC51_25155.
- Oxaloacetate <=> L-Aspartate. L-Aspartate + 2-Oxoglutarate <=> Oxaloacetate + L-Glutamate (R00355, EC 2.6.1.1). Catalysed by aspartate aminotransferase: EJC51_28940.
- alpha-Isopropylmalate => (2R,3S)-3-Isopropylmalate. (2R,3S)-3-Isopropylmalate <=> alpha-Isopropylmalate (R10170, EC 4.2.1.33). Catalysed by 3-isopropylmalate/(R)-2-methylmalate dehydratase large subunit: leuC; 3-isopropylmalate/(R)-2-methylmalate dehydratase small subunit: leuD.
- (2R,3S)-3-Isopropylmalate => 4-Methyl-2-oxopentanoate. (2R,3S)-3-Isopropylmalate + NAD+ <=> 4-Methyl-2-oxopentanoate + CO2 + NADH + H+ (R10052, EC 1.1.1.85). Catalysed by 3-isopropylmalate dehydrogenase: EJC51_33810.
- 4-Methyl-2-oxopentanoate <=> L-Leucine. L-Leucine + 2-Oxoglutarate <=> 4-Methyl-2-oxopentanoate + L-Glutamate (R01090, EC 2.6.1.42). Catalysed by branched-chain amino acid aminotransferase: EJC51_10320, EJC51_33815.
- 4-Methyl-2-oxopentanoate => 3-Methylbutanoyl-CoA. 4-Methyl-2-oxopentanoate + CoA + NAD+ <=> 3-Methylbutanoyl-CoA + CO2 + NADH + H+ (R01651, EC 1.2.1.25). Catalysed by 2-oxoisovalerate dehydrogenase E1 component subunit alpha: pdhA; 2-oxoisovalerate dehydrogenase E1 component subunit beta: EJC51_25105, EJC51_25160; dihydrolipoyl dehydrogenase: lpdA; 2-oxoisovalerate dehydrogenase E2 component (dihydrolipoyl transacylase): EJC51_25110, EJC51_25155.
- 2-(2'-Methylthio)ethylmalic acid <=> 3-(2'-Methylthio)ethylmalic acid (R08620, EC 4.2.1.170). Catalysed by 3-isopropylmalate/(R)-2-methylmalate dehydratase large subunit: leuC.
- Links 2-Oxo-5-methylthiopentanoic acid and Homomethionine. 2-Oxo-5-methylthiopentanoic acid + L-Amino acid <=> Homomethionine + 2-Oxo acid (R08622, EC 2.6.1.-). Catalysed by branched-chain amino acid aminotransferase: EJC51_10320, EJC51_33815.
- 2-(3'-Methylthio)propylmalic acid <=> 3-(3'-Methylthio)propylmalic acid (R08624, EC 4.2.1.170). Catalysed by 3-isopropylmalate/(R)-2-methylmalate dehydratase large subunit: leuC.
- Links 2-Oxo-6-methylthiohexanoic acid and Dihomomethionine. 2-Oxo-6-methylthiohexanoic acid + L-Amino acid <=> Dihomomethionine + 2-Oxo acid (R08626, EC 2.6.1.-). Catalysed by branched-chain amino acid aminotransferase: EJC51_10320, EJC51_33815.
- 2-(4'-Methylthio)butylmalic acid <=> 3-(4'-Methylthio)butylmalic acid (R08628, EC 4.2.1.170). Catalysed by 3-isopropylmalate/(R)-2-methylmalate dehydratase large subunit: leuC.
- 2-(5'-Methylthio)pentylmalic acid <=> 3-(5'-Methylthio)pentylmalic acid (R08634, EC 4.2.1.170). Catalysed by 3-isopropylmalate/(R)-2-methylmalate dehydratase large subunit: leuC.
- 2-(6'-Methylthio)hexylmalic acid <=> 3-(6'-Methylthio)hexylmalic acid (R08641, EC 4.2.1.170). Catalysed by 3-isopropylmalate/(R)-2-methylmalate dehydratase large subunit: leuC.
- 2-(7'-Methylthio)heptylmalic acid <=> 3-(7'-Methylthio)heptylmalic acid (R08645, EC 4.2.1.170). Catalysed by 3-isopropylmalate/(R)-2-methylmalate dehydratase large subunit: leuC.

This pathway is 2-Oxocarboxylic acid metabolism - Streptomyces aquilus.
KEGG pathway saqu01210
Class: Pathway map

2-Oxocarboxylic acids, also called 2-oxo acids and alpha-keto acids, are the most elementary set of metabolites that includes pyruvate (2-oxopropanoate), 2-oxobutanoate, oxaloacetate (2-oxosuccinate) and 2-oxoglutarate. This diagram illustrates the architecture of chain extension and modification reaction modules for 2-oxocarboxylic acids. The chain extension module RM001 is a tricarboxylic pathway where acetyl-CoA derived carbon is used to extend the chain length by one. The chain modification modules RM002 (including RM032) and RM033, together with a reductive amination step (RC00006 or RC00036), generate basic and branched-chain amino acids, respectively. The modification module RM030 is used in the biosynthesis of glucosinolates, a class of plant secondary metabolites, for conversion to oxime followed by addition of thio-glucose moiety. Furthermore, the chain extension from 2-oxoadipate to 2-oxosuberate is followed by coenzyme B biosynthesis in methonogenic archaea.

Modules complete in this genome:
- Valine/isoleucine biosynthesis, pyruvate => valine / 2-oxobutanoate => isoleucine (M00019)
- Ornithine biosynthesis, glutamate => ornithine (M00028)
- Ectoine biosynthesis, aspartate => ectoine (M00033)
- Citrate cycle, first carbon oxidation, oxaloacetate => 2-oxoglutarate (M00010)
- Citrate cycle, second carbon oxidation, 2-oxoglutarate => oxaloacetate (M00011)
- Leucine biosynthesis, 2-oxoisovalerate => 2-oxoisocaproate (M00432)
- Pyruvate oxidation, pyruvate => acetyl-CoA (M00307)
